A KEGG organism pathway
Organism: Pseudomonas sp. HS6 (Prokaryotes > Bacteria > other Gammaproteobacteria > Pseudomonas)
Genes are placed on KEGG's reference pathway by orthology. The organism may not use every step.

Genes
- mfd (JJN09_10750): transcription-repair coupling factor [K03723; EC 5.6.2.4]
- JJN09_04040: excinuclease ABC subunit UvrA [K03701]
- uvrA (JJN09_23025): excinuclease ABC subunit UvrA [K03701]
- uvrB (JJN09_23420): excinuclease ABC subunit UvrB [K03702]
- uvrC (JJN09_04455): excinuclease ABC subunit UvrC [K03703]
- uvrD (JJN09_19825): DNA helicase II [K03657; EC 5.6.2.4]
- polA (JJN09_26220): DNA polymerase I [K02335; EC 2.7.7.7]
- ligB (JJN09_20955): NAD-dependent DNA ligase LigB [K01972; EC 6.5.1.2]
- ligA (JJN09_27115): NAD-dependent DNA ligase LigA [K01972; EC 6.5.1.2]
- JJN09_05810: ATP-dependent DNA helicase [K10844; EC 5.6.2.3]

This pathway is Nucleotide excision repair - Pseudomonas sp. HS6.
KEGG pathway pshs03420
Class: Genetic Information Processing > Replication and repair
